One subsystem of Path2Models BMID000000140815, a genome-scale metabolic model of Haemophilus influenzae (strain 86-028NP): 11 reactions and 14 genes.
The model assigns no subsystems; reactions are grouped by the KEGG pathway of their KEGG reaction, so a group may be only a fragment of its pathway. Arrows are two-way because the pipeline did not curate directions.

1. Deamino-NAD+ nucleotidohydrolase, EC 3.6.1.22, 3.6.1.9
   H2O + deamido-NAD(2-) ⇌ 2 H(+) + AMP + nicotinate beta-D-ribonucleotide  (intracellular)
   Genes: NTHI0557
   KEGG R03004

2. Nicotinate D-ribonucleotide phosphohydrolase, EC 3.1.3.5
   nicotinate beta-D-ribonucleotide + H2O ⇌ beta-D-ribosylnicotinate + phosphate  (intracellular)
   Genes: NTHI0303 or NTHI0825
   KEGG R03346

3. Nicotinate D-ribonucleoside:orthophosphate ribosyltransferase, EC 2.4.2.1
   H(+) + nicotinate + alpha-D-ribose 1-phosphate(2-) ⇌ beta-D-ribosylnicotinate + phosphate  (intracellular)
   Genes: NTHI0644
   KEGG R02295

4. N-Ribosylnicotinamide:orthophosphate ribosyltransferase, EC 2.4.2.1
   H(+) + nicotinamide + alpha-D-ribose 1-phosphate(2-) ⇌ beta-nicotinamide D-riboside + phosphate  (intracellular)
   Genes: NTHI0644
   KEGG R02294

5. Nicotinamide ribonucleotide phosphohydrolase, EC 3.1.3.5
   H2O + beta-nicotinamide D-ribonucleotide ⇌ beta-nicotinamide D-riboside + phosphate  (intracellular)
   Genes: NTHI0303 or NTHI0825 or MetaCyc_GJ89_283_MONOMER
   KEGG R02323

6. ATP:N-ribosylnicotinamide 5'-phosphotransferase, EC 2.7.1.22
   H(+) + beta-nicotinamide D-ribonucleotide + ADP ⇌ beta-nicotinamide D-riboside + ATP  (intracellular)
   Genes: MetaCyc_GJ89_885_MONOMER
   KEGG R02324

7. NAD+ phosphohydrolase, EC 3.6.1.22, 3.6.1.9, 6.5.1.2
   H2O + NAD(+) ⇌ 2 H(+) + AMP + beta-nicotinamide D-ribonucleotide  (intracellular)
   Genes: NTHI0557 or MetaCyc_GJ89_283_MONOMER or MetaCyc_GJ89_522_MONOMER
   KEGG R00103

8. ATP:nicotinamide-nucleotide adenylyltransferase, EC 2.7.7.1, 2.7.7.18
   H(+) + ATP + beta-nicotinamide D-ribonucleotide ⇌ diphosphate(3-) + NAD(+)  (intracellular)
   Genes: MetaCyc_GJ89_885_MONOMER
   KEGG R00137

9. ATP:NAD+ 2'-phosphotransferase, EC 2.7.1.23
   H(+) + NADP(+) + ADP ⇌ ATP + NAD(+)  (intracellular)
   Genes: NTHI0084 or NTHI1801 or NTHI1802 or MetaCyc_GJ89_73_MONOMER
   KEGG R00104

10. NADPH:NAD+ oxidoreductase, EC 1.6.1.1, 1.6.1.2
   NADPH + NAD(+) ⇌ NADH(2-) + NADP(+)  (intracellular)
   Genes: NTHI1801 or NTHI1802 or NTHI0084 or MetaCyc_GJ89_1668_MONOMER or MetaCyc_GJ89_1669_MONOMER
   KEGG R00112

11. NADP+ 2'-phosphohydrolase, EC 3.1.3.-
   H2O + NADP(+) ⇌ NAD(+) + phosphate  (intracellular)
   Genes: MetaCyc_GJ89_776_MONOMER
   KEGG R00118

Subsystem: Nicotinate and nicotinamide metabolism